One subsystem of AGORA2 Parabacteroides sp ASF519, a genome-scale metabolic model of Parabacteroides sp ASF519, version 2.01: 5 reactions and 4 genes.
Reactions are grouped by the subsystem they have in other AGORA2 strains.

- LL-2,6-Diaminoheptanedioate + 2-Oxoglutarate <-> L-glutamate + H2O + H+ + 2,3,4,5-Tetrahydrodipicolinate in the cytoplasm. L,L-diaminopimelate aminotransferase (EC 2.6.1.83), encoded by C825_RS19495.
- LL-2,6-Diaminoheptanedioate <-> meso-2,6-Diaminoheptanedioate in the cytoplasm. diaminopimelate epimerase (EC 5.1.1.7), encoded by C825_RS19500.
- meso-2,6-Diaminoheptanedioate + H+ -> CO2 + L-lysine in the cytoplasm. diaminopimelate decarboxylase (EC 4.1.1.20), encoded by C825_RS17210.
- L-lysine <-> (3S)-3,6-Diaminohexanoate in the cytoplasm. Lysine 2,3-aminomutase (EC 5.4.3.2), encoded by C825_RS25010.
- L-2-Amino-6-oxopimelate -> H2O + H+ + 2,3,4,5-Tetrahydrodipicolinate in the cytoplasm. L-2-Amino-6-oxopimelate conversion to 2,3,4,5-Tetrahydrodipicolinate (spontaneous), no gene assigned.

Subsystem: Lysine metabolism